iECSF_1327 (pascalaldo/bigg_models_data): Exchange
Organism: an organism or community that the file does not name
52 reactions and 3 genes.

1. O-acetyl-L-serine sulfhydrylase (SLCYSS), EC 2.5.1.47
   O-Acetyl-L-serine + Thiosulfate -> S-Sulfo-L-cysteine + Acetate  (cytosol)
   Genes: ECSF_2284

2. glutathione peroxidase (GSHPO)
   Hydrogen peroxide + 2 Reduced glutathione -> 2 H2O + Oxidized glutathione  (cytosol)
   Genes: ECSF_1571

3. agmatine/putrescine antiporter (periplasm) (AGMPTRCtpp)
   Putrescine [cytosol] + Agmatine [periplasm] <-> Agmatine [cytosol] + Putrescine [periplasm]
   Genes: ECSF_0506

4. fe[e] Exchange (EX_fe(e))
   Iron -> fe_e  (extracellular space)

Boundary reactions, extracellular space, leaves the system: 4-Hydroxyphenylacetate; 4-Aminobenzoate; cis-Aconitate; Ferrioxamine-B; tricarballylate; Trithionate; 4-Hydroxy-L-threonine; Ferrioxamine-E-fe; Ferrioxamine-E; Phosphoenolpyruvate; 2-3-dihydroxybenzoylserine trimer; Tetrathionate; Salmochelin-S4; D-Tagatose; Oxaloacetate; Salmochelin-S2-Fe-III; L-Cystine; 2-3-dihydroxybenzoylserine trimer-Fe-III; 2-Deoxy-D-ribose; Ferrioxamine-B-fe; Salmochelin-S4-Fe-III; D-Glycerate-2-phosphate; Formamide; Membrane LPS mixture; Salmochelin-SX; 2-Aminoethylphosphonate; Isocitrate; O-antigen-x20-core-oligosaccharide-lipid-A; residual-atoms-of-reaction-DMBZIDSYN; Salmochelin-S2; N-Ribosylnicotinamide; Aminoimidazole-riboside; 1-deoxy-D-xylulose; 3-Phospho-D-glycerate; Undecaprenyl diphosphate galactose-rhamnose-mannose-abequose; Ferrioxamine-G-fe; Undecaprenyl diphosphate galactose-rhamnose-mannose-abequose-acetyl; L-gulonate; Ferrioxamine-G; Diacetyl; cellobiose; (R,R)-2,3-Butanediol; 1,3-Propanediol; Ribitol; Benzoate; D-Arabitol; KO-KDO-LIPID A.

Boundary reactions, extracellular space, closed by default: Chitobiose.